One carbon pool by folate in Tetragenococcus halophilus NBRC 12172
Subsystem of KBase model GCF_000283615.1, a genome-scale metabolic model of Tetragenococcus halophilus NBRC 12172. It holds 7 reactions and 4 genes.
The model file names no subsystems; reactions are grouped by the subsystem or pathway that their identifiers have in BiGG, VMH, KEGG or MetaCyc, so a group may be only a fragment of its pathway.

1. 5,10-methylenetetrahydrofolate:NADP+ oxidoreductase (rxn00907_c0), EC 1.5.1.5
   NADP + 5-10-Methylenetetrahydrofolate <-> NADPH + 5-10-Methenyltetrahydrofolate  (cytosol)
   Genes: TEH_RS03585

2. 5,10-Methenyltetrahydrofolate 5-hydrolase(decyclizing) (rxn01211_c0), EC 3.5.4.9
   H2O + 5-10-Methenyltetrahydrofolate <-> H+ + 10-Formyltetrahydrofolate  (cytosol)
   Genes: TEH_RS06700 or TEH_RS03585

3. Formate:tetrahydrofolate ligase (ADP-forming) (rxn00690_c0), EC 6.3.4.3
   ATP + Formate + Tetrahydrofolate <-> ADP + Phosphate + 10-Formyltetrahydrofolate  (cytosol)
   Genes: TEH_RS06700

4. 5-Formyltetrahydrofolate cyclo-ligase (ADP-forming) (rxn01653_c0), EC 6.3.3.2
   ATP + 5-Formyltetrahydrofolate -> ADP + Phosphate + 5-10-Methenyltetrahydrofolate  (cytosol)
   Genes: TEH_RS09685

5. 5,6,7,8-Tetrahydrofolate:NADP+ oxidoreductase (rxn00686_c0), EC 1.5.1.3
   NADP + Tetrahydrofolate <-> NADPH + H+ + Dihydrofolate  (cytosol)
   Genes: TEH_RS07740

6. Dihydrofolate:NADP+ oxidoreductase (rxn01602_c0), EC 1.5.1.3
   NADP + Dihydrofolate <-> NADPH + H+ + Folate  (cytosol)
   Genes: TEH_RS07740

7. 5-methyltetrahydrofolate:NADP+ oxidoreductase (rxn00910_c0), EC 1.5.1.20
   NADPH + H+ + 5-10-Methylenetetrahydrofolate -> NADP + 5-Methyltetrahydrofolate  (cytosol)